gapseq_com (YunliEricHsieh/IMIC), a genome-scale metabolic model of an organism or community that the file does not name: subsystems with one or two reactions (part 3 of 3)
The model file names no subsystems; reactions are grouped by the subsystem or pathway that their identifiers have in BiGG, VMH, KEGG or MetaCyc, so a group may be only a fragment of its pathway.

fructose degradation
1. ATP:D-tagatose-6-phosphate 1-phosphotransferase (MNXR145948_c8)
   D-Tagatose 6-phosphate-c0 + ATP-c0 → H+-c0 + D-Tagatose 1,6-biphosphate-c0 + ADP-c0  (c 8)
   Genes: HLX50_20565

CMP-3-deoxy-D-manno-octulosonate biosynthesis
1. phosphoenolpyruvate:D-arabinose-5-phosphate C-(1-carboxyvinyl)transferase (phosphate-hydrolysing, 2-carboxy-2-oxoethyl-forming) (MNXR152039_c8)
   D-Arabinose5-phosphate-c0 + Phosphoenolpyruvate-c0 + H2O-c0 → 3-Deoxy-D-manno-octulosonate8-phosphate-c0 + Phosphate-c0  (c 8)
2. CTP:3-deoxy-D-manno-octulosonate cytidylyltransferase (MNXR148108_c8)
   CTP-c0 + KDO-c0 → H+-c0 + PPi-c0 + CMP-KDO-c0  (c 8)
   Genes: HLX50_05355 or HLX50_09775 or HLX50_10420 or HLX50_18945 or HLX50_19225

CMP-8-amino-3,8-dideoxy-D-manno-octulosonate biosynthesis
1. phosphoenolpyruvate:D-arabinose-5-phosphate C-(1-carboxyvinyl)transferase (phosphate-hydrolysing, 2-carboxy-2-oxoethyl-forming) (MNXR152039_c8)
   D-Arabinose5-phosphate-c0 + Phosphoenolpyruvate-c0 + H2O-c0 → 3-Deoxy-D-manno-octulosonate8-phosphate-c0 + Phosphate-c0  (c 8)

indolmycin biosynthesis
1. R03314 (MNXR153703_c8)
   L-Glutamate5-semialdehyde-c0 → H+-c0 + 1-Pyrroline-5-carboxylate-c0 + H2O-c0  (c 8)

6-hydroxymethyl-dihydropterin diphosphate biosynthesis II (Methanocaldococcus)
1. 2-amino-4-hydroxy-6-(D-erythro-1,2,3-trihydroxypropyl)-7,8-dihydropteridine glycolaldehyde-lyase (MNXR151401_c8)
   Dihydroneopterin-c0 → 6-hydroxymethyl dihydropterin-c0 + Glycolaldehyde-c0  (c 8)
   Genes: HLX50_12035

secologanin and strictosidine biosynthesis
1. 3-alpha(S)-Strictosidine tryptamine-lyase (MNXR148325_c8)
   H+-c0 + Strictosidine-c0 + H2O-c0 → Tryptamine-c0 + Secologanin-c0  (c 8)

anthranilate degradation II (aerobic)
1. anthranilyl-CoA,NADH:oxygen oxidoreductase (de-aromatizing) (MNXR108578_c8)
   2 H+-c0 + 2 NADH-c0 + Anthranilyl-CoA-c0 + O2-c0 → 2-Amino-5-oxo-cyclohex-1-enecarboxy-CoA-c0 + 2 NAD-c0 + H2O-c0  (c 8)
   Genes: (HLX50_01275 and (HLX50_02025 or HLX50_02140 or HLX50_04245 or HLX50_05355 or HLX50_06070 or HLX50_08055 or HLX50_08315 or HLX50_08810 or HLX50_09540 or HLX50_09770 or HLX50_09775 or HLX50_09810 or HLX50_10420 or HLX50_10870 or HLX50_11865 or HLX50_12035 or HLX50_12590 or HLX50_12600 or HLX50_12605 or HLX50_12615 or HLX50_12620 or HLX50_12630 or HLX50_12875 or HLX50_12880 or HLX50_16200 or HLX50_18945 or HLX50_19225 or HLX50_20600 or HLX50_20680 or HLX50_20705 or HLX50_22920 or HLX50_24185 or HLX50_24845) and (HLX50_04175 or HLX50_10145 or HLX50_21100) and HLX50_04790 and HLX50_12595 and HLX50_20985) or HLX50_10275
2. anthranilyl-CoA,NADH:oxygen oxidoreductase (de-aromatizing) (MNXR108579_c8)
   2 H+-c0 + Anthranilyl-CoA-c0 + O2-c0 + 2 NADPH-c0 → 2 NADP-c0 + 2-Amino-5-oxo-cyclohex-1-enecarboxy-CoA-c0 + H2O-c0  (c 8)
   Genes: HLX50_21315

2-carboxy-1,4-naphthoquinol biosynthesis
1. O-Succinylbenzoate:CoA ligase (AMP-forming) (MNXR146487_c8)
   Succinylbenzoate-c0 + ATP-c0 + CoA-c0 → H+-c0 + PPi-c0 + Succinylbenzoyl-CoA-c0 + AMP-c0  (c 8)
   Genes: HLX50_22485

free phenylpropanoid acid biosynthesis
1. trans-5-O-(4-coumaroyl)-D-quinate,NADPH:oxygen oxidoreductase (3'-hydorxylating) (MNXR148671_c8)
   H+-c0 + p-Coumaroyl quinic acid-c0 + O2-c0 + NADPH-c0 → NADP-c0 + Chlorogenate-c0 + H2O-c0  (c 8)
   Genes: HLX50_22305
2. trans-5-O-(4-coumaroyl)-D-shikimate,NADPH:oxygen oxidoreductase (3'-hydorxylating) (MNXR149638_c8)
   H+-c0 + 4-Coumaroylshikimate-c0 + O2-c0 + NADPH-c0 → 5-O-Caffeoylshikimic acid-c0 + NADP-c0 + H2O-c0  (c 8)
   Genes: HLX50_20085 or HLX50_22525

chlorogenic acid biosynthesis I
1. trans-5-O-(4-coumaroyl)-D-quinate,NADPH:oxygen oxidoreductase (3'-hydorxylating) (MNXR148671_c8)
   H+-c0 + p-Coumaroyl quinic acid-c0 + O2-c0 + NADPH-c0 → NADP-c0 + Chlorogenate-c0 + H2O-c0  (c 8)
   Genes: HLX50_22305
2. trans-5-O-(4-coumaroyl)-D-shikimate,NADPH:oxygen oxidoreductase (3'-hydorxylating) (MNXR149638_c8)
   H+-c0 + 4-Coumaroylshikimate-c0 + O2-c0 + NADPH-c0 → 5-O-Caffeoylshikimic acid-c0 + NADP-c0 + H2O-c0  (c 8)
   Genes: HLX50_20085 or HLX50_22525

chlorogenic acid biosynthesis II
1. trans-5-O-(4-coumaroyl)-D-quinate,NADPH:oxygen oxidoreductase (3'-hydorxylating) (MNXR148671_c8)
   H+-c0 + p-Coumaroyl quinic acid-c0 + O2-c0 + NADPH-c0 → NADP-c0 + Chlorogenate-c0 + H2O-c0  (c 8)
   Genes: HLX50_22305
2. trans-5-O-(4-coumaroyl)-D-shikimate,NADPH:oxygen oxidoreductase (3'-hydorxylating) (MNXR149638_c8)
   H+-c0 + 4-Coumaroylshikimate-c0 + O2-c0 + NADPH-c0 → 5-O-Caffeoylshikimic acid-c0 + NADP-c0 + H2O-c0  (c 8)
   Genes: HLX50_20085 or HLX50_22525

phaselate biosynthesis
1. trans-5-O-(4-coumaroyl)-D-quinate,NADPH:oxygen oxidoreductase (3'-hydorxylating) (MNXR148671_c8)
   H+-c0 + p-Coumaroyl quinic acid-c0 + O2-c0 + NADPH-c0 → NADP-c0 + Chlorogenate-c0 + H2O-c0  (c 8)
   Genes: HLX50_22305
2. trans-5-O-(4-coumaroyl)-D-shikimate,NADPH:oxygen oxidoreductase (3'-hydorxylating) (MNXR149638_c8)
   H+-c0 + 4-Coumaroylshikimate-c0 + O2-c0 + NADPH-c0 → 5-O-Caffeoylshikimic acid-c0 + NADP-c0 + H2O-c0  (c 8)
   Genes: HLX50_20085 or HLX50_22525

CMP-N-acetylneuraminate biosynthesis I (eukaryotes)
1. phosphoenolpyruvate:N-acetyl-D-mannosamine-6-phosphate C-(1-carboxyvinyl)transferase (phosphate-hydrolysing, 2-carboxy-2-oxoethyl-forming) (MNXR148733_c8)
   H+-c0 + N-Acetylmannosamine 6-phosphate-c0 + Phosphoenolpyruvate-c0 + H2O-c0 → N-Acetylneuraminate 9-phosphate-c0 + Phosphate-c0  (c 8)
   Genes: HLX50_09400
2. phosphoenolpyruvate:N-acyl-D-mannosamine-6-phosphate C-(1-carboxyvinyl)transferase (phosphate-hydrolysing, 2-carboxy-2-oxoethyl-forming) (MNXR147811_c8)
   Phosphoenolpyruvate-c0 + H2O-c0 + N-Acyl-D-mannosamine 6-phosphate-c0 → Phosphate-c0 + N-Acylneuraminate 9-phosphate-c0  (c 8)
   Genes: HLX50_17435

Kdo transfer to lipid IVA I
1. CMP-3-deoxy-D-manno-oct-2-ulosonate:lipid IVA 3-deoxy-D-manno-oct-2-ulosonate transferase (MNXR145665_c8)
   CMP-KDO-c0 + Lipid IV(A)-c0 → H+-c0 + KDO-lipid IV(A)-c0 + CMP-c0  (c 8)
   Genes: (HLX50_01275 and (HLX50_02025 or HLX50_02140 or HLX50_04245 or HLX50_05355 or HLX50_06070 or HLX50_08055 or HLX50_08315 or HLX50_08810 or HLX50_09540 or HLX50_09770 or HLX50_09775 or HLX50_09810 or HLX50_10420 or HLX50_10870 or HLX50_11865 or HLX50_12035 or HLX50_12590 or HLX50_12600 or HLX50_12605 or HLX50_12615 or HLX50_12620 or HLX50_12630 or HLX50_12875 or HLX50_12880 or HLX50_16200 or HLX50_18945 or HLX50_19225 or HLX50_20600 or HLX50_20680 or HLX50_20705 or HLX50_22920 or HLX50_24185 or HLX50_24845) and (HLX50_04175 or HLX50_10145 or HLX50_21100) and HLX50_04790 and HLX50_12595 and HLX50_20985) or HLX50_10275
2. CMP-3-deoxy-D-manno-oct-2-ulosonate:(KDO)-lipid IVA 3-deoxy-D-manno-oct-2-ulosonate transferase (MNXR145669_c8)
   KDO-lipid IV(A)-c0 + CMP-KDO-c0 → H+-c0 + CMP-c0 + kdo2-lipid iva-c0  (c 8)
   Genes: HLX50_10095

Kdo transfer to lipid IVA II
1. CMP-3-deoxy-D-manno-oct-2-ulosonate:lipid IVA 3-deoxy-D-manno-oct-2-ulosonate transferase (MNXR145665_c8)
   CMP-KDO-c0 + Lipid IV(A)-c0 → H+-c0 + KDO-lipid IV(A)-c0 + CMP-c0  (c 8)
   Genes: (HLX50_01275 and (HLX50_02025 or HLX50_02140 or HLX50_04245 or HLX50_05355 or HLX50_06070 or HLX50_08055 or HLX50_08315 or HLX50_08810 or HLX50_09540 or HLX50_09770 or HLX50_09775 or HLX50_09810 or HLX50_10420 or HLX50_10870 or HLX50_11865 or HLX50_12035 or HLX50_12590 or HLX50_12600 or HLX50_12605 or HLX50_12615 or HLX50_12620 or HLX50_12630 or HLX50_12875 or HLX50_12880 or HLX50_16200 or HLX50_18945 or HLX50_19225 or HLX50_20600 or HLX50_20680 or HLX50_20705 or HLX50_22920 or HLX50_24185 or HLX50_24845) and (HLX50_04175 or HLX50_10145 or HLX50_21100) and HLX50_04790 and HLX50_12595 and HLX50_20985) or HLX50_10275

Kdo transfer to lipid IVA (P. putida)
1. CMP-3-deoxy-D-manno-oct-2-ulosonate:lipid IVA 3-deoxy-D-manno-oct-2-ulosonate transferase (MNXR145665_c8)
   CMP-KDO-c0 + Lipid IV(A)-c0 → H+-c0 + KDO-lipid IV(A)-c0 + CMP-c0  (c 8)
   Genes: (HLX50_01275 and (HLX50_02025 or HLX50_02140 or HLX50_04245 or HLX50_05355 or HLX50_06070 or HLX50_08055 or HLX50_08315 or HLX50_08810 or HLX50_09540 or HLX50_09770 or HLX50_09775 or HLX50_09810 or HLX50_10420 or HLX50_10870 or HLX50_11865 or HLX50_12035 or HLX50_12590 or HLX50_12600 or HLX50_12605 or HLX50_12615 or HLX50_12620 or HLX50_12630 or HLX50_12875 or HLX50_12880 or HLX50_16200 or HLX50_18945 or HLX50_19225 or HLX50_20600 or HLX50_20680 or HLX50_20705 or HLX50_22920 or HLX50_24185 or HLX50_24845) and (HLX50_04175 or HLX50_10145 or HLX50_21100) and HLX50_04790 and HLX50_12595 and HLX50_20985) or HLX50_10275
2. CMP-3-deoxy-D-manno-oct-2-ulosonate:(KDO)-lipid IVA 3-deoxy-D-manno-oct-2-ulosonate transferase (MNXR145669_c8)
   KDO-lipid IV(A)-c0 + CMP-KDO-c0 → H+-c0 + CMP-c0 + kdo2-lipid iva-c0  (c 8)
   Genes: HLX50_10095

isopenicillin N biosynthesis
1. L-2-aminohexanedioate:L-cysteine:L-valine ligase (AMP-forming, valine-inverting) (MNXR109179_c8)
   L-Valine-c0 + L-2-Aminoadipate-c0 + 3 ATP-c0 + L-Cysteine-c0 + H2O-c0 → 6 H+-c0 + 3 PPi-c0 + ACV-c0 + 3 AMP-c0  (c 8)
   Genes: HLX50_08530 or HLX50_11260 or HLX50_17800

cyclohexanol degradation
1. 6-oxohexanoate:NADP oxidoreductase (MNXR109317_c8)
   NADP-c0 + 6-Oxohexanoate-c0 + H2O-c0 → 2 H+-c0 + Adipate-c0 + NADPH-c0  (c 8)
   Genes: HLX50_12035
2. 6-oxohexanoate:NADP oxidoreductase (MNXR109317_c8_r)
   2 H+-c0 + Adipate-c0 + NADPH-c0 → NADP-c0 + 6-Oxohexanoate-c0 + H2O-c0  (c 8)
   Genes: HLX50_21315

nylon-6 oligomer degradation
1. 6-oxohexanoate:NADP oxidoreductase (MNXR109317_c8)
   NADP-c0 + 6-Oxohexanoate-c0 + H2O-c0 → 2 H+-c0 + Adipate-c0 + NADPH-c0  (c 8)
   Genes: HLX50_12035
2. 6-oxohexanoate:NADP oxidoreductase (MNXR109317_c8_r)
   2 H+-c0 + Adipate-c0 + NADPH-c0 → NADP-c0 + 6-Oxohexanoate-c0 + H2O-c0  (c 8)
   Genes: HLX50_21315

acrylonitrile degradation II
1. Acrylonitrile aminohydrolase (MNXR109509_c8)
   Vinyl cyanide-c0 + 2 H2O-c0 → Acrylate-c0 + NH3-c0  (c 8)
   Genes: HLX50_21315

cyanuric acid degradation II
1. Biuret amidohydrolase (MNXR134580_c8)
   H+-c0 + Biuret-c0 + H2O-c0 → Urea-c0 + CO2-c0 + NH3-c0  (c 8)
   Genes: HLX50_09600
2. biuret amidohydrolase (MNXR109682_c8)
   Biuret-c0 + H2O-c0 → Allophanate-c0 + NH3-c0  (c 8)
   Genes: HLX50_20255

plastoquinol-9 biosynthesis II
1. R05616 (MNXR145176_c8)
   4-Hydroxybenzoate-c0 + all-trans-Hexaprenyl diphosphate-c0 → H+-c0 + PPi-c0 + 3-Hexaprenyl-4-hydroxybenzoate-c0  (c 8)
   Genes: HLX50_19435
2. solanesyl-diphosphate:4-hydroxybenzoate nonaprenyltransferase (MNXR110956_c8)
   4-Hydroxybenzoate-c0 + Solanesyl diphosphate-c0 → H+-c0 + PPi-c0 + Nonaprenyl-4-hydroxybenzoate-c0  (c 8)
   Genes: HLX50_21220

dibenzothiophene desulfurization
1. FMNH2:NAD+ oxidoreductase (MNXR192658_c8)
   2 H+-c0 + NADH-c0 + FMN-c0 → FMNH2-c0 + NAD-c0  (c 8)
   Genes: HLX50_06245 or HLX50_23120

two-component alkanesulfonate monooxygenase
1. FMNH2:NADP+ oxidoreductase (MNXR192655_c8)
   2 H+-c0 + FMN-c0 + NADPH-c0 → FMNH2-c0 + NADP-c0  (c 8)
   Genes: HLX50_21315

mannosylglycerate biosynthesis I
1. GDP-mannose:3-phosphoglycerate 3-a-D-mannosyltransferase (MNXR132735_c8)
   H+-c0 + GDP-mannose-c0 + 3-Phosphoglycerate-c0 → GDP-c0 + 2-(alpha-D-Mannosyl)-3-phosphoglycerate-c0  (c 8)
   Genes: HLX50_08110
2. GDP-mannose:3-phosphoglycerate 3-a-D-mannosyltransferase (MNXR132735_c8_r)
   GDP-c0 + 2-(alpha-D-Mannosyl)-3-phosphoglycerate-c0 → H+-c0 + GDP-mannose-c0 + 3-Phosphoglycerate-c0  (c 8)
   Genes: HLX50_04975 or HLX50_07335 or HLX50_16180

sulfoquinovosyl diacylglycerol biosynthesis
1. UDP-6-sulfo-6-deoxyglucose sulfohydrolase (MNXR190084_c8)
   UDP-glucose-c0 + Sulfite-c0 → UDP-6-sulfoquinovose-c0 + H2O-c0  (c 8)
   Genes: HLX50_05355 or HLX50_09775 or HLX50_10420 or HLX50_18945 or HLX50_19225

aminopropanol phosphate biosynthesis I
1. L-threonine-O-3-phosphate carboxy-lyase (MNXR104843_c8)
   H+-c0 + L-Threonine phosphate-c0 → CO2-c0 + (R)-1-Aminopropan-2-yl phosphate-c0  (c 8)
   Genes: HLX50_05060

pyoverdine I biosynthesis
1. L-2,4-diaminobutyrate:2-oxoglutarate 4-aminotransferase (MNXR97074_c8)
   L-Aspartate4-semialdehyde-c0 + L-Glutamate-c0 → 2-Oxoglutarate-c0 + L-2,4-Diaminobutyrate-c0  (c 8)
   Genes: HLX50_03500
2. L-2,4-diaminobutyrate:2-oxoglutarate 4-aminotransferase (MNXR97074_c8_r)
   2-Oxoglutarate-c0 + L-2,4-Diaminobutyrate-c0 → L-Aspartate4-semialdehyde-c0 + L-Glutamate-c0  (c 8)
   Genes: HLX50_19340

rhizobactin 1021 biosynthesis
1. L-2,4-diaminobutyrate:2-oxoglutarate 4-aminotransferase (MNXR97074_c8)
   L-Aspartate4-semialdehyde-c0 + L-Glutamate-c0 → 2-Oxoglutarate-c0 + L-2,4-Diaminobutyrate-c0  (c 8)
   Genes: HLX50_03500
2. L-2,4-diaminobutyrate:2-oxoglutarate 4-aminotransferase (MNXR97074_c8_r)
   2-Oxoglutarate-c0 + L-2,4-Diaminobutyrate-c0 → L-Aspartate4-semialdehyde-c0 + L-Glutamate-c0  (c 8)
   Genes: HLX50_19340

ectoine degradation
1. L-2,4-diaminobutyrate:2-oxoglutarate 4-aminotransferase (MNXR97074_c8)
   L-Aspartate4-semialdehyde-c0 + L-Glutamate-c0 → 2-Oxoglutarate-c0 + L-2,4-Diaminobutyrate-c0  (c 8)
   Genes: HLX50_03500
2. L-2,4-diaminobutyrate:2-oxoglutarate 4-aminotransferase (MNXR97074_c8_r)
   2-Oxoglutarate-c0 + L-2,4-Diaminobutyrate-c0 → L-Aspartate4-semialdehyde-c0 + L-Glutamate-c0  (c 8)
   Genes: HLX50_19340

baumannoferrin biosynthesis
1. L-2,4-diaminobutyrate:2-oxoglutarate 4-aminotransferase (MNXR97074_c8)
   L-Aspartate4-semialdehyde-c0 + L-Glutamate-c0 → 2-Oxoglutarate-c0 + L-2,4-Diaminobutyrate-c0  (c 8)
   Genes: HLX50_03500
2. L-2,4-diaminobutyrate:2-oxoglutarate 4-aminotransferase (MNXR97074_c8_r)
   2-Oxoglutarate-c0 + L-2,4-Diaminobutyrate-c0 → L-Aspartate4-semialdehyde-c0 + L-Glutamate-c0  (c 8)
   Genes: HLX50_19340

protein S-nitrosylation and denitrosylation
1. S-(hydroxymethyl)glutathione dehydrogenase (MNXR146812_c8)
   S-(Hydroxymethyl)glutathione-c0 + NAD-c0 → H+-c0 + NADH-c0 + S-Formylglutathione-c0  (c 8)
   Genes: HLX50_22995
2. S-(hydroxymethyl)glutathione:NADP+ oxidoreductase (MNXR110840_c8)
   NADP-c0 + S-(Hydroxymethyl)glutathione-c0 → H+-c0 + NADPH-c0 + S-Formylglutathione-c0  (c 8)
   Genes: HLX50_16305 or HLX50_21220

vitamin E biosynthesis (tocopherols)
1. S-adenosyl-L-methionine:gamma-tocopherol 5-O-methyltransferase (MNXR146572_c8)
   S-Adenosyl-L-methionine-c0 + gamma-Tocopherol-c0 → H+-c0 + S-Adenosyl-homocysteine-c0 + Vitamin E-c0  (c 8)
   Genes: HLX50_16305 or HLX50_21220
2. S-adenosyl-L-methionine:delta-tocopherol 5-O-methyltransferase (MNXR188926_c8)
   S-Adenosyl-L-methionine-c0 + delta-Tocopherol-c0 → H+-c0 + S-Adenosyl-homocysteine-c0 + beta-Tocopherol-c0  (c 8)
   Genes: HLX50_20085 or HLX50_22525

vitamin E biosynthesis (tocotrienols)
1. S-adenosyl-L-methionine:gamma-tocopherol 5-O-methyltransferase (MNXR146572_c8)
   S-Adenosyl-L-methionine-c0 + gamma-Tocopherol-c0 → H+-c0 + S-Adenosyl-homocysteine-c0 + Vitamin E-c0  (c 8)
   Genes: HLX50_16305 or HLX50_21220
2. S-adenosyl-L-methionine:delta-tocopherol 5-O-methyltransferase (MNXR188926_c8)
   S-Adenosyl-L-methionine-c0 + delta-Tocopherol-c0 → H+-c0 + S-Adenosyl-homocysteine-c0 + beta-Tocopherol-c0  (c 8)
   Genes: HLX50_20085 or HLX50_22525

nonaprenyl diphosphate biosynthesis I
1. (E)-octaprenyl-diphosphate:isopentenyl-diphosphate octaprenyltranstransferase (MNXR110950_c8)
   Farnesylfarnesylgeraniol-c0 + Isopentenyldiphosphate-c0 → H+-c0 + PPi-c0 + Solanesyl diphosphate-c0  (c 8)
   Genes: HLX50_16305 or HLX50_21220
2. geranyl-diphosphate:isopentenyl-diphosphate transtransferase (adding 7 isopentenyl units) (MNXR112685_c8)
   Geranyldiphosphate-c0 + 7 Isopentenyldiphosphate-c0 → 7 H+-c0 + 7 PPi-c0 + Solanesyl diphosphate-c0  (c 8)
   Genes: HLX50_04830

nonaprenyl diphosphate biosynthesis II
1. (E)-octaprenyl-diphosphate:isopentenyl-diphosphate octaprenyltranstransferase (MNXR110950_c8)
   Farnesylfarnesylgeraniol-c0 + Isopentenyldiphosphate-c0 → H+-c0 + PPi-c0 + Solanesyl diphosphate-c0  (c 8)
   Genes: HLX50_16305 or HLX50_21220

pyrroloquinoline quinone biosynthesis
1. 6-(2-Amino-2-carboxyethyl)-7,8-dioxo-7,8-dihydroquinoline-2,4- (MNXR134796_c8)
   3 O2-c0 + 6-(2-Amino-2-carboxyethyl)-7,8-dioxo-7,8-dihydroquinoline-2,4- dicarboxylate-c0 → H+-c0 + Pyrroloquinoline-quinone-c0 + 2 H2O2-c0 + 2 H2O-c0  (c 8)
   Genes: HLX50_06925 or HLX50_08245
2. 6-(2-Amino-2-carboxyethyl)-7,8-dioxo-7,8-dihydroquinoline-2,4-dicarboxylate:oxygen oxidoreductase (cyclizing) (MNXR111016_c8)
   6-(2-Amino-2-carboxyethyl)-7,8-dioxo-1,2,3,4,7,8-hexahydroquinoline- 2,4-dicarboxylate-c0 + 3 O2-c0 → H+-c0 + Pyrroloquinoline-quinone-c0 + 2 H2O2-c0 + 2 H2O-c0  (c 8)
   Genes: (HLX50_01275 and (HLX50_02025 or HLX50_02140 or HLX50_04245 or HLX50_05355 or HLX50_06070 or HLX50_08055 or HLX50_08315 or HLX50_08810 or HLX50_09540 or HLX50_09770 or HLX50_09775 or HLX50_09810 or HLX50_10420 or HLX50_10870 or HLX50_11865 or HLX50_12035 or HLX50_12590 or HLX50_12600 or HLX50_12605 or HLX50_12615 or HLX50_12620 or HLX50_12630 or HLX50_12875 or HLX50_12880 or HLX50_16200 or HLX50_18945 or HLX50_19225 or HLX50_20600 or HLX50_20680 or HLX50_20705 or HLX50_22920 or HLX50_24185 or HLX50_24845) and (HLX50_04175 or HLX50_10145 or HLX50_21100) and HLX50_04790 and HLX50_12595 and HLX50_20985) or HLX50_10275

candicidin biosynthesis
1. Acetyl-CoA carbon-dioxide ligase (MNXR134854_c8)
   Acetyl-CoA-c0 + carboxybiotin-c0 → Malonyl-CoA-c0 + BIOT-c0  (c 8)
   Genes: (HLX50_01035 or HLX50_03260 or HLX50_03455 or HLX50_09545 or HLX50_14990 or HLX50_20295 or HLX50_22670) and (HLX50_12590 or HLX50_12605 or HLX50_12615 or HLX50_12620) and (HLX50_12595 or HLX50_12600)
2. Acetyl-CoA:carbon-dioxide ligase (ADP-forming) (MNXR152741_c8)
   Acetyl-CoA-c0 + Carboxybiotin-carboxyl-carrier protein-c0 → Malonyl-CoA-c0 + Holo-[carboxylase]-c0  (c 8)
   Genes: HLX50_04290

fatty acid biosynthesis (plant mitochondria)
1. Malonyl-CoA:[acyl-carrier-protein] S-malonyltransferase (MNXR145557_c8)
   Malonyl-CoA-c0 + ACP-c0 → CoA-c0 + Malonyl-acyl-carrierprotein--c0  (c 8)
   Genes: HLX50_00395 or HLX50_01030 or HLX50_04295 or HLX50_06750 or HLX50_06925 or HLX50_09565 or HLX50_18995 or HLX50_22855 or HLX50_21260

mupirocin biosynthesis
1. Malonyl-CoA:[acyl-carrier-protein] S-malonyltransferase (MNXR145557_c8)
   Malonyl-CoA-c0 + ACP-c0 → CoA-c0 + Malonyl-acyl-carrierprotein--c0  (c 8)
   Genes: HLX50_00395 or HLX50_01030 or HLX50_04295 or HLX50_06750 or HLX50_06925 or HLX50_09565 or HLX50_18995 or HLX50_22855 or HLX50_21260

bryostatin biosynthesis
1. Malonyl-CoA:[acyl-carrier-protein] S-malonyltransferase (MNXR145557_c8)
   Malonyl-CoA-c0 + ACP-c0 → CoA-c0 + Malonyl-acyl-carrierprotein--c0  (c 8)
   Genes: HLX50_00395 or HLX50_01030 or HLX50_04295 or HLX50_06750 or HLX50_06925 or HLX50_09565 or HLX50_18995 or HLX50_22855 or HLX50_21260

pederin biosynthesis
1. Malonyl-CoA:[acyl-carrier-protein] S-malonyltransferase (MNXR145557_c8)
   Malonyl-CoA-c0 + ACP-c0 → CoA-c0 + Malonyl-acyl-carrierprotein--c0  (c 8)
   Genes: HLX50_00395 or HLX50_01030 or HLX50_04295 or HLX50_06750 or HLX50_06925 or HLX50_09565 or HLX50_18995 or HLX50_22855 or HLX50_21260

NADH to cytochrome bo oxidase electron transfer I
1. quinone reductase (MNXR135020_c8)
   H+-c0 + NADH-c0 + Menaquinone 7-c0 → NAD-c0 + mql7-c0  (c 8)
   Genes: HLX50_09770 or HLX50_23190
2. quinone reductase (MNXR101876_c8)
   H+-c0 + NADH-c0 + 2-Demethylmenaquinone 8-c0 → 2-Demethylmenaquinol 8-c0 + NAD-c0  (c 8)
   Genes: HLX50_08820

L-glutamate biosynthesis V
1. L-Glutamate:ferredoxin oxidoreductase (transaminating) (MNXR135025_c8)
   2 H+-c0 + 2 Reducedferredoxin-c0 + 2-Oxoglutarate-c0 + L-Glutamine-c0 → 2 Oxidizedferredoxin-c0 + 2 L-Glutamate-c0  (c 8)
   Genes: HLX50_00165

ammonia assimilation cycle II
1. L-Glutamate:ferredoxin oxidoreductase (transaminating) (MNXR135025_c8)
   2 H+-c0 + 2 Reducedferredoxin-c0 + 2-Oxoglutarate-c0 + L-Glutamine-c0 → 2 Oxidizedferredoxin-c0 + 2 L-Glutamate-c0  (c 8)
   Genes: HLX50_00165

2-oxobutanoate degradation II
1. Acyl-CoA hydrolase (MNXR146906_c8)
   Acyl-CoA-c0 + H2O-c0 → 2 H+-c0 + CoA-c0 + Carboxylic acid-c0  (c 8)
   Genes: HLX50_02140 or HLX50_04245 or HLX50_07185 or HLX50_08315 or HLX50_16200

acyl-CoA hydrolysis
1. Acyl-CoA hydrolase (MNXR146906_c8)
   Acyl-CoA-c0 + H2O-c0 → 2 H+-c0 + CoA-c0 + Carboxylic acid-c0  (c 8)
   Genes: HLX50_02140 or HLX50_04245 or HLX50_07185 or HLX50_08315 or HLX50_16200

firefly bioluminescence
1. Acyl-CoA hydrolase (MNXR146906_c8)
   Acyl-CoA-c0 + H2O-c0 → 2 H+-c0 + CoA-c0 + Carboxylic acid-c0  (c 8)
   Genes: HLX50_02140 or HLX50_04245 or HLX50_07185 or HLX50_08315 or HLX50_16200
2. Photinus-luciferin:oxygen 4-oxidoreductase(decarboxylating,ATP-hydrolysing) (MNXR148523_c8)
   ATP-c0 + Photinus luciferin-c0 + O2-c0 → 2 H+-c0 + PPi-c0 + CO2-c0 + AMP-c0 + Oxidized Photinus luciferin-c0 + hn-c0  (c 8)
   Genes: HLX50_03305

palmitoleate biosynthesis IV (fungi and animals)
1. Acyl-CoA hydrolase (MNXR146906_c8)
   Acyl-CoA-c0 + H2O-c0 → 2 H+-c0 + CoA-c0 + Carboxylic acid-c0  (c 8)
   Genes: HLX50_02140 or HLX50_04245 or HLX50_07185 or HLX50_08315 or HLX50_16200
2. MGDG specific palmitate delta-7 desaturase  [SP:A8J015_CHLRE] (MNXR153221_c8)
   2 H+-c0 + strcoa-c0 + 2 Ferrocytochrome b5-c0 + O2-c0 → Oleoyl-CoA-c0 + 2 Ferricytochrome b5-c0 + 2 H2O-c0  (c 8)
   Genes: HLX50_07305

photosynthesis light reactions
1. Ferredoxin:NADP+ oxidoreductase (MNXR99642_c8)
   H+-c0 + 2 Reducedferredoxin-c0 + NADP-c0 → 2 Oxidizedferredoxin-c0 + NADPH-c0  (c 8)
   Genes: HLX50_10885

FD-NADH-OXIDO
1. rubredoxin:NAD+ oxidoreductase (MNXR146313_c8)
   H+-c0 + 2 Reduced rubredoxin-c0 + NAD-c0 → NADH-c0 + 2 Oxidized rubredoxin-c0  (c 8)
   Genes: HLX50_07425
2. rubredoxin:NAD+ oxidoreductase (MNXR146313_c8_r)
   NADH-c0 + 2 Oxidized rubredoxin-c0 → H+-c0 + 2 Reduced rubredoxin-c0 + NAD-c0  (c 8)
   Genes: HLX50_20085 or HLX50_22525

sorgoleone biosynthesis
1. MGDG specific palmitate delta-7 desaturase  [SP:A8J015_CHLRE] (MNXR153221_c8)
   2 H+-c0 + strcoa-c0 + 2 Ferrocytochrome b5-c0 + O2-c0 → Oleoyl-CoA-c0 + 2 Ferricytochrome b5-c0 + 2 H2O-c0  (c 8)
   Genes: HLX50_07305

linamarin degradation
1. Cyanohydrin ketone-lyase (MNXR147845_c8)
   Cyanohydrin-c0 → HCN-c0 + Ketone-c0  (c 8)
   Genes: HLX50_00165
2. Cyanohydrin ketone-lyase (MNXR147845_c8_r)
   HCN-c0 + Ketone-c0 → Cyanohydrin-c0  (c 8)
   Genes: HLX50_02025

dhurrin degradation
1. Cyanohydrin ketone-lyase (MNXR147845_c8)
   Cyanohydrin-c0 → HCN-c0 + Ketone-c0  (c 8)
   Genes: HLX50_00165
2. Cyanohydrin ketone-lyase (MNXR147845_c8_r)
   HCN-c0 + Ketone-c0 → Cyanohydrin-c0  (c 8)
   Genes: HLX50_02025

lotaustralin degradation
1. Cyanohydrin ketone-lyase (MNXR147845_c8)
   Cyanohydrin-c0 → HCN-c0 + Ketone-c0  (c 8)
   Genes: HLX50_00165
2. Cyanohydrin ketone-lyase (MNXR147845_c8_r)
   HCN-c0 + Ketone-c0 → Cyanohydrin-c0  (c 8)
   Genes: HLX50_02025

linustatin bioactivation
1. Cyanohydrin ketone-lyase (MNXR147845_c8)
   Cyanohydrin-c0 → HCN-c0 + Ketone-c0  (c 8)
   Genes: HLX50_00165
2. Cyanohydrin ketone-lyase (MNXR147845_c8_r)
   HCN-c0 + Ketone-c0 → Cyanohydrin-c0  (c 8)
   Genes: HLX50_02025

neolinustatin bioactivation
1. Cyanohydrin ketone-lyase (MNXR147845_c8)
   Cyanohydrin-c0 → HCN-c0 + Ketone-c0  (c 8)
   Genes: HLX50_00165
2. Cyanohydrin ketone-lyase (MNXR147845_c8_r)
   HCN-c0 + Ketone-c0 → Cyanohydrin-c0  (c 8)
   Genes: HLX50_02025

queuosine biosynthesis
1. tRNA-guanine:queuine tRNA-ribosyltransferase (MNXR148356_c8)
   Base Q-c0 + tRNA guanine-c0 → H+-c0 + Guanine-c0 + tRNA queuine-c0  (c 8)
2. tRNA-guanine:queuine tRNA-ribosyltransferase (MNXR148356_c8_r)
   H+-c0 + Guanine-c0 + tRNA queuine-c0 → Base Q-c0 + tRNA guanine-c0  (c 8)
   Genes: HLX50_12035

queuosine biosynthesis III (queuosine salvage)
1. tRNA-guanine:queuine tRNA-ribosyltransferase (MNXR148356_c8)
   Base Q-c0 + tRNA guanine-c0 → H+-c0 + Guanine-c0 + tRNA queuine-c0  (c 8)
2. tRNA-guanine:queuine tRNA-ribosyltransferase (MNXR148356_c8_r)
   H+-c0 + Guanine-c0 + tRNA queuine-c0 → Base Q-c0 + tRNA guanine-c0  (c 8)
   Genes: HLX50_12035

L-cysteine biosynthesis II (tRNA-dependent)
1. Aminoacyl-tRNA aminoacylhydrolase (MNXR148616_c8)
   H2O-c0 + N-Substituted aminoacyl-tRNA-c0 → H+-c0 + tRNA-c0 + N-Substituted amino acid-c0  (c 8)
   Genes: HLX50_18555
2. Aminoacyl-tRNA aminoacylhydrolase (MNXR148616_c8_r)
   H+-c0 + tRNA-c0 + N-Substituted amino acid-c0 → H2O-c0 + N-Substituted aminoacyl-tRNA-c0  (c 8)
   Genes: HLX50_10105

phospholipid remodeling (phosphatidylcholine, yeast)
1. Phospholipid:1,2-diacyl-sn-glycerol O-acyltransferase (MNXR149196_c8)
   Phospholipid-c0 + 1,2-Diacyl-sn-glycerol-c0 → Triglyceride-c0 + Lysophospholipid-c0  (c 8)
   Genes: HLX50_12035
2. Phospholipid:1,2-diacyl-sn-glycerol O-acyltransferase (MNXR149196_c8_r)
   Triglyceride-c0 + Lysophospholipid-c0 → Phospholipid-c0 + 1,2-Diacyl-sn-glycerol-c0  (c 8)
   Genes: HLX50_04975 or HLX50_10565 or HLX50_15330

toluene degradation to benzoyl-CoA (anaerobic)
1. (R)-benzylsuccinyl-CoA:electron transfer flavoprotein oxidoreductase (MNXR149254_c8)
   H+-c0 + Benzylsuccinyl-CoA-c0 + Electron-transferring flavoprotein-c0 → Reduced electron-transferring flavoprotein-c0 + E-Phenylitaconyl-CoA-c0  (c 8)

lovastatin biosynthesis
1. acyl-CoA:malonyl-CoA C-acyltransferase (decarboxylating, oxoacyl- and enoyl-reducing, thioester-hydrolysing) (MNXR135538_c8)
   18 H+-c0 + S-Adenosyl-L-methionine-c0 + Acetyl-CoA-c0 + 8 Malonyl-CoA-c0 + 11 NADPH-c0 → S-Adenosyl-homocysteine-c0 + 8 CO2-c0 + Dihydromonacolin L-c0 + 11 NADP-c0 + 9 CoA-c0 + 6 H2O-c0  (c 8)
   Genes: HLX50_20085 or HLX50_22525

polymyxin resistance
1. R07659 (MNXR105074_c8)
   UDP-L-Ara4O-c0 + L-Glutamate-c0 → UDP-L-Ara4N-c0 + 2-Oxoglutarate-c0  (c 8)
   Genes: HLX50_10105
2. R07659 (MNXR105074_c8_r)
   UDP-L-Ara4N-c0 + 2-Oxoglutarate-c0 → UDP-L-Ara4O-c0 + L-Glutamate-c0  (c 8)
   Genes: HLX50_02670

L-ascorbate biosynthesis I (L-galactose pathway)
1. L-galactose:NAD+ 1-oxidoreductase (MNXR150036_c8)
   L-Galactose-c0 + NAD-c0 → H+-c0 + NADH-c0 + L-Galactono-1,4-lactone-c0  (c 8)
   Genes: HLX50_10095 or HLX50_22520
2. L-galactose:NAD+ 1-oxidoreductase (MNXR150036_c8_r)
   H+-c0 + NADH-c0 + L-Galactono-1,4-lactone-c0 → L-Galactose-c0 + NAD-c0  (c 8)
   Genes: HLX50_11315

lipoate biosynthesis and incorporation III (Bacillus)
1. octanoyl-[acp]:protein N6-octanoyltransferase (MNXR150066_c8)
   Octanoyl-ACP-c0 + Apoprotein-c0 → H+-c0 + ACP-c0 + Protein N6-(octanoyl)lysine-c0  (c 8)
   Genes: HLX50_10095 or HLX50_22520

lipoate biosynthesis and incorporation (yeast)
1. octanoyl-[acp]:protein N6-octanoyltransferase (MNXR150066_c8)
   Octanoyl-ACP-c0 + Apoprotein-c0 → H+-c0 + ACP-c0 + Protein N6-(octanoyl)lysine-c0  (c 8)
   Genes: HLX50_10095 or HLX50_22520

lipoate biosynthesis and incorporation I
1. octanoyl-[acp]:protein N6-octanoyltransferase (MNXR150066_c8)
   Octanoyl-ACP-c0 + Apoprotein-c0 → H+-c0 + ACP-c0 + Protein N6-(octanoyl)lysine-c0  (c 8)
   Genes: HLX50_10095 or HLX50_22520

lipoate salvage II
1. ATP:lipoate adenylyltransferase (MNXR145439_c8)
   ATP-c0 + Lipoate-c0 → PPi-c0 + Lipoyl-AMP-c0  (c 8)
   Genes: HLX50_10095 or HLX50_22520
2. R07771 (MNXR150070_c8)
   Lipoyl-AMP-c0 + Apoprotein-c0 → 2 H+-c0 + AMP-c0 + Protein N6-(lipoyl)lysine-c0  (c 8)
   Genes: HLX50_10095 or HLX50_22520

lipoate biosynthesis and incorporation II
1. ATP:lipoate adenylyltransferase (MNXR145439_c8)
   ATP-c0 + Lipoate-c0 → PPi-c0 + Lipoyl-AMP-c0  (c 8)
   Genes: HLX50_10095 or HLX50_22520
2. R07771 (MNXR150070_c8)
   Lipoyl-AMP-c0 + Apoprotein-c0 → 2 H+-c0 + AMP-c0 + Protein N6-(lipoyl)lysine-c0  (c 8)
   Genes: HLX50_10095 or HLX50_22520

lipoate salvage I
1. ATP:lipoate adenylyltransferase (MNXR145439_c8)
   ATP-c0 + Lipoate-c0 → PPi-c0 + Lipoyl-AMP-c0  (c 8)
   Genes: HLX50_10095 or HLX50_22520
2. R07771 (MNXR150070_c8)
   Lipoyl-AMP-c0 + Apoprotein-c0 → 2 H+-c0 + AMP-c0 + Protein N6-(lipoyl)lysine-c0  (c 8)
   Genes: HLX50_10095 or HLX50_22520

pyruvate to cytochrome bd oxidase electron transfer
1. cytochrome oxidase bd (ubiquinol-8: 2 protons) (periplasm) (MNXR97031_c8)
   2 H+-c0 [c 8] + Ubiquinol-8-c0 [c 8] + 0.5 O2-c0 [c 8] → Ubiquinone-8-c0 [c 8] + H2O-c0 [c 8] + 2 H+-e0 [extracellular space]
   Genes: HLX50_03260 or HLX50_14990 or HLX50_20295 or HLX50_22670
2. pyruvic (cytochrome b1) dehydrogenase (MNXR103067_c8)
   Pyruvate-c0 + Ubiquinone-8-c0 + H2O-c0 → CO2-c0 + Ubiquinol-8-c0 + Acetate-c0  (c 8)

NADH to cytochrome bd oxidase electron transfer II
1. cytochrome oxidase bd (ubiquinol-8: 2 protons) (periplasm) (MNXR97031_c8)
   2 H+-c0 [c 8] + Ubiquinol-8-c0 [c 8] + 0.5 O2-c0 [c 8] → Ubiquinone-8-c0 [c 8] + H2O-c0 [c 8] + 2 H+-e0 [extracellular space]
   Genes: HLX50_03260 or HLX50_14990 or HLX50_20295 or HLX50_22670

octaprenyl diphosphate biosynthesis
1. (2E,6E)-farnesyl-diphosphate:isopentenyl-diphosphate farnesyltranstransferase (adding 5 isopentenyl units) (MNXR188567_c8)
   Farnesyldiphosphate-c0 + 5 Isopentenyldiphosphate-c0 → 5 H+-c0 + 5 PPi-c0 + Farnesylfarnesylgeraniol-c0  (c 8)
   Genes: HLX50_03260 or HLX50_14990 or HLX50_20295 or HLX50_22670

pyruvate to cytochrome bo oxidase electron transfer
1. pyruvic (cytochrome b1) dehydrogenase (MNXR103067_c8)
   Pyruvate-c0 + Ubiquinone-8-c0 + H2O-c0 → CO2-c0 + Ubiquinol-8-c0 + Acetate-c0  (c 8)

acetoin degradation
1. acetyl-CoA:acetoin O-acetyltransferase (MNXR150554_c8)
   ACTN-c0 + CoA-c0 + NAD-c0 → H+-c0 + NADH-c0 + Acetyl-CoA-c0 + Acetaldehyde-c0  (c 8)
   Genes: HLX50_19505

all-trans-decaprenyl diphosphate biosynthesis
1. (2E,6E)-farnesyl-diphosphate:isopentenyl-diphosphate farnesyltranstransferase (adding 7 isopentenyl units) (MNXR153395_c8)
   Farnesyldiphosphate-c0 + 7 Isopentenyldiphosphate-c0 → 7 H+-c0 + 7 PPi-c0 + all trans Decaprenyl diphosphate-c0  (c 8)
   Genes: HLX50_20060

tRNA-uridine 2-thiolation and selenation (bacteria)
1. S-adenosyl-L-methionine:tRNA 5-methylaminomethyl-2-thiouridine methyltransferase (MNXR146991_c8)
   S-Adenosyl-L-methionine-c0 + tRNA containing 5-aminomethyl-2-thiouridine-c0 → H+-c0 + S-Adenosyl-homocysteine-c0 + tRNA containing 5-methylaminomethyl-2-thiouridylate-c0  (c 8)
   Genes: HLX50_11265

acetate formation from acetyl-CoA (succinate)
1. RXN-8807.c (MNXR188880_c8)
   Acetyl-CoA-c0 + Succinate-c0 → Succinyl-CoA-c0 + Acetate-c0  (c 8)
   Genes: HLX50_10965
2. RXN-8807.c (MNXR188880_c8_r)
   Succinyl-CoA-c0 + Acetate-c0 → Acetyl-CoA-c0 + Succinate-c0  (c 8)

[2Fe-2S] iron-sulfur cluster biosynthesis
1. RXN-9787.c (MNXR177585_c8)
   L-Cysteine-c0 + ThiI-L-cysteine-c0 → L-Alanine-c0 + ThiI-S-sulfanylcysteine-c0  (c 8)
2. RXN-9788.c (MNXR177586_c8)
   2 Reducedferredoxin-c0 + ThiI-S-sulfanylcysteine-c0 + Adenylated-ThiS-Proteins-c0 → 2 Oxidizedferredoxin-c0 + AMP-c0 + ThiI-L-cysteine-c0 + Thiocarboxyadenylated-ThiS-Proteins-c0  (c 8)
   Genes: HLX50_21355

bis(guanylyl molybdopterin) cofactor sulfurylation
1. RXN-9787.c (MNXR177585_c8)
   L-Cysteine-c0 + ThiI-L-cysteine-c0 → L-Alanine-c0 + ThiI-S-sulfanylcysteine-c0  (c 8)
2. RXN-9788.c (MNXR177586_c8)
   2 Reducedferredoxin-c0 + ThiI-S-sulfanylcysteine-c0 + Adenylated-ThiS-Proteins-c0 → 2 Oxidizedferredoxin-c0 + AMP-c0 + ThiI-L-cysteine-c0 + Thiocarboxyadenylated-ThiS-Proteins-c0  (c 8)
   Genes: HLX50_21355

cytidylyl molybdenum cofactor sulfurylation
1. RXN-9787.c (MNXR177585_c8)
   L-Cysteine-c0 + ThiI-L-cysteine-c0 → L-Alanine-c0 + ThiI-S-sulfanylcysteine-c0  (c 8)
2. RXN-9788.c (MNXR177586_c8)
   2 Reducedferredoxin-c0 + ThiI-S-sulfanylcysteine-c0 + Adenylated-ThiS-Proteins-c0 → 2 Oxidizedferredoxin-c0 + AMP-c0 + ThiI-L-cysteine-c0 + Thiocarboxyadenylated-ThiS-Proteins-c0  (c 8)
   Genes: HLX50_21355

ammonia oxidation I (aerobic)
1. hydroxylamine dehydrogenase (MNXR183302_c8)
   Hydroxylamine-c0 [c 8] + H2O-c0 [c 8] + 4 Cytochrome c3+-c0 [c 8] → Nitrite-c0 [c 8] + 4 Cytochrome c2+-c0 [c 8] + 5 H+-e0 [extracellular space]

NA-TRANSLOCATING-RNF
1. Na(+)-translocating ferredoxin:NAD(+) oxidoreductase complex (rxn90053_c8)
   H+-c0 [c 8] + 2 Reducedferredoxin-c0 [c 8] + 2 Na+-c0 [c 8] + NAD-c0 [c 8] → NADH-c0 [c 8] + 2 Oxidizedferredoxin-c0 [c 8] + 2 Na+-e0 [extracellular space]

Sink
1. sink_BIOMASS[c] (sink_BIOMASS[c8])
   Biomass →  (c 8)
   Genes: HLX50_07840